SRR9220244.asm1 (Gibbons-Lab/2021_microbiome_course_data): Inorganic Ion Transport and Metabolism
Organism: an organism or community that the file does not name
105 reactions and 117 genes.
The model file names no subsystems; reactions are grouped by the subsystem or pathway that their identifiers have in BiGG, VMH, KEGG or MetaCyc, so a group may be only a fragment of its pathway.

- Arsenate + 2 Reduced glutathione + 2 H+ => Arsenite + Oxidized glutathione + H2O in the cytosol. Arsenate reductase (EC 1.20.4.1), encoded by k141_132_38 or (k141_182_179 and k141_233_82).
- Calcium [cytosol] + H+ [periplasm] => Calcium [periplasm] + H+ [cytosol]. Calcium (Ca+2) transport out via proton antiport (periplasm), encoded by k141_61_20.
- Calcium [cytosol] + Sodium [periplasm] <=> Calcium [periplasm] + Sodium [cytosol]. Calcium / sodium antiporter (1:1), encoded by k141_68_27.
- 2 Coprogen + Reduced FMN => 2 Coprogen unloaded (no Fe(III)) + 2 Fe2+ + FMN C17H19N4O9P + 2 H+ in the cytosol. Coprogen(Fe(III)) reductase, no gene assigned.
- Coprogen unloaded (no Fe(III)) [cytosol] + H+ [periplasm] => Coprogen unloaded (no Fe(III)) [periplasm] + H+ [cytosol]. Coprogen unloaded secretion, no gene assigned.
- Coprogen unloaded (no Fe(III)) [periplasm] + H+ [periplasm] => Coprogen unloaded (no Fe(III)) [extracellular space] + H+ [cytosol]. Coprogen unloaded secretion (extracellular), no gene assigned.
- Fe2+ [cytosol] + H+ [periplasm] => Fe2+ [periplasm] + H+ [cytosol]. Iron (Fe+2) transport out via proton antiport (periplasm), encoded by k141_3_16.
- ATP [cytosol] + Fe2+ [periplasm] + H2O [cytosol] => ADP [cytosol] + Fe2+ [cytosol] + H+ [cytosol] + Phosphate [cytosol]. Iron (II) transport via ABC system (periplasm), encoded by k141_182_68 or (k141_253_3 and k141_253_4 and k141_253_5 and k141_253_6).
- Fe2+ [periplasm] + H+ [periplasm] => Fe2+ [cytosol] + H+ [cytosol]. Iron (II) transport in via proton symport (periplasm), encoded by k141_141_16.
- Fe2+ [periplasm] => Fe2+ [cytosol]. Iron (+2) transport in via permease (no H+), encoded by k141_60_34.
- 4 Fe2+ + 4 H+ + O2 => 4 Iron (Fe3+) + 2 H2O in the periplasm. Ferroxidase (EC 1.16.3.1), encoded by k141_161_3 or k141_245_14.
- ATP [cytosol] + Iron (Fe3+) [periplasm] + H2O [cytosol] => ADP [cytosol] + Iron (Fe3+) [cytosol] + H+ [cytosol] + Phosphate [cytosol]. Iron (III) transport via ABC system (periplasm to cytoplasm) (EC 3.6.3.30), encoded by k141_90_65 or (k141_153_20 and k141_258_19) or (k141_258_19 and k141_277_43) or (k141_4_31 and k141_90_65).
- 4 Cu+ + 4 H+ + O2 => 4 Copper + 2 H2O in the periplasm. Cuprous Oxidase (Cu+1) (EC 1.16.3), encoded by k141_245_14.
- Copper [periplasm] => Copper [cytosol]. Copper transport in via permease (no H+), encoded by k141_60_34.
- ATP [cytosol] + Copper [cytosol] + H2O [cytosol] => ADP [cytosol] + Copper [periplasm] + H+ [cytosol] + Phosphate [cytosol]. Copper (Cu+2) ABC transporter (periplasm) (EC 3.6.3.4), encoded by k141_182_128 or k141_200_33.
- Hydrogen cyanide + Thiosulfate => H+ + Sulfite + Thiocyanate in the periplasm. Cyanide sulfurtransferase (periplasmic) (EC 2.8.1.1), encoded by k141_254_59 or k141_90_66.
- 2-3-dihydroxybenzoylserine trimer-Fe-III [extracellular space] + H+ [periplasm] => 2-3-dihydroxybenzoylserine trimer-Fe-III [periplasm] + H+ [cytosol]. 23dhbsz3  Fe III import, encoded by (k141_124_18 and k141_124_19 and k141_196_45 and k141_220_8) or (k141_124_18 and k141_124_19 and k141_207_22 and k141_220_8).
- ATP [cytosol] + 2-3-dihydroxybenzoylserine trimer-Fe-III [periplasm] + H2O [cytosol] => ADP [cytosol] + 2-3-dihydroxybenzoylserine trimer-Fe-III [cytosol] + H+ [cytosol] + Phosphate [cytosol]. 23dhbsz3 Fe III transport via ABC system periplasm, encoded by k141_196_36 and k141_196_38 and k141_196_39 and k141_196_40.
- 2 2-3-dihydroxybenzoylserine trimer-Fe-III + NADPH => 2 2-3-dihydroxybenzoylserine trimer + 2 Fe2+ + 3 H+ + NADP+ in the cytosol. Fe(III)-(2,3-dihydroxybenzoylserine)3 reductase via NADPH, encoded by k141_60_9.
- 2-3-dihydroxybenzoylserine trimer + H2O => 2-3-dihydroxybenzoylserine dimer + 2,3-dihydroxybenzoylserine + H+ in the cytosol. 23DHBS polymer hydrolase, encoded by k141_196_44.
- 2-3-dihydroxybenzoylserine dimer + H2O => 2 2,3-dihydroxybenzoylserine + H+ in the cytosol. 23DHBS polymer hydrolase, encoded by k141_196_44.
- FADH2 + 2 2-3-dihydroxybenzoylserine trimer-Fe-III => 2 2-3-dihydroxybenzoylserine trimer + FAD + 2 Fe2+ + 4 H+ in the cytosol. Fe3dhbzs3 Fe III reduction and offloading, encoded by k141_196_44.
- 2 2-3-dihydroxybenzoylserine trimer-Fe-III + Reduced FMN => 2 2-3-dihydroxybenzoylserine trimer + 2 Fe2+ + FMN C17H19N4O9P + 4 H+ in the cytosol. Fe3dhbzs3 Fe III reduction and offloading, encoded by k141_196_44.
- 2 2-3-dihydroxybenzoylserine trimer-Fe-III + Reduced riboflavin => 2 2-3-dihydroxybenzoylserine trimer + 2 Fe2+ + 4 H+ + Riboflavin C17H20N4O6 in the cytosol. Fe3dhbzs3 Fe III reduction and offloading, encoded by k141_196_44.
- Reduced FMN + Isethionic acid + O2 => FMN C17H19N4O9P + Glycolaldehyde + H2O + H+ + Sulfite in the cytosol. FMNH2-dependent monooxygenase (EC 1.14.14.5), encoded by k141_22_27.
- Reduced FMN + Methanesulfonate + O2 => Formaldehyde + FMN C17H19N4O9P + H2O + H+ + Sulfite in the cytosol. FMNH2-dependent monooxygenase (methanesulfonate) (EC 1.14.14.34, 1.14.14.5), encoded by k141_22_27.
- Ethanesulfonate + Reduced FMN + O2 => Acetaldehyde + FMN C17H19N4O9P + H2O + H+ + Sulfite in the cytosol. FMNH2-dependent monooxygenase (ethanesulfonate), encoded by k141_22_27.
- Butanesulfonate + Reduced FMN + O2 => Butanal + FMN C17H19N4O9P + H2O + H+ + Sulfite in the cytosol. FMNH2-dependent monooxygenase (butanesulfonate) (EC 1.14.14.5), encoded by k141_22_27.
- Reduced FMN + O2 + Sulfoacetate => FMN C17H19N4O9P + Glyoxylate + H2O + H+ + Sulfite in the cytosol. FMNH2-dependent monooxygenase (sulfoacetate), encoded by k141_22_27.
- 2 Fe(III)dicitrate + NADPH => 4 Citrate + 2 Fe2+ + H+ + NADP+ in the cytosol. Ferric-dicitrate reductase via nadph, encoded by k141_60_9.
- ATP [cytosol] + Fe(III)dicitrate [periplasm] + H2O [cytosol] => ADP [cytosol] + 2 Citrate [cytosol] + Iron (Fe3+) [cytosol] + H+ [cytosol] + Phosphate [cytosol]. Iron transport from ferric-dicitrate via ABC system (periplasm), encoded by k141_40_18 or (k141_21_33 and k141_21_34) or (k141_40_18 and k141_40_19 and k141_40_20) or (k141_78_4 and k141_78_5 and k141_78_6 and k141_78_7).
- ATP [cytosol] + Ferric 2,3-dihydroxybenzoylserine [periplasm] + H2O [cytosol] => ADP [cytosol] + Ferric 2,3-dihydroxybenzoylserine [cytosol] + H+ [cytosol] + Phosphate [cytosol]. Ferric 2,3-dihydroxybenzoylserine transport via ABC system (periplasm), encoded by k141_196_36 and k141_196_38 and k141_196_39 and k141_196_40.
- Ferric 2,3-dihydroxybenzoylserine => 2,3-dihydroxybenzoylserine + Iron (Fe3+) in the cytosol. Release of Fe(III) from ferric 2,3-dihydroxybenzoylserine, no gene assigned.
- ATP [cytosol] + Fe(III)hydroxamate [periplasm] + H2O [cytosol] => ADP [cytosol] + Fe(III)hydroxamate [cytosol] + H+ [cytosol] + Phosphate [cytosol]. Ferric-dicitrate transport via ABC system (periplasm), encoded by k141_40_18 and k141_40_19 and k141_40_20.
- 2 Fe(III)hydroxamate + Reduced FMN => 2 Fe2+ + 2 Fe(III)hydoxamate, unloaded + FMN C17H19N4O9P + 2 H+ in the cytosol. Fe(III)hydroxamate reductase, no gene assigned.
- Fe(III)hydoxamate, unloaded [cytosol] + H+ [periplasm] => Fe(III)hydoxamate, unloaded [periplasm] + H+ [cytosol]. Fe(III)hydroxamate unloaded secretion, no gene assigned.
- Fe(III)hydoxamate, unloaded [periplasm] + H+ [periplasm] => Fe(III)hydoxamate, unloaded [extracellular space] + H+ [cytosol]. Fe(III)hydroxamate unloaded secretion (extracellular), no gene assigned.
- ATP [cytosol] + Fe-enterobactin [periplasm] + H2O [cytosol] => ADP [cytosol] + Fe-enterobactin [cytosol] + H+ [cytosol] + Phosphate [cytosol]. Fe-enterobactin transport via ABC system (periplasm) (EC 3.6.3.34), encoded by k141_196_36 and k141_196_38 and k141_196_39 and k141_196_40.
- Fe-enterobactin + 3 H2O => 3 2,3-dihydroxybenzoylserine + Iron (Fe3+) + 2 H+ in the cytosol. Enterochelin Esterase (Fe containing), encoded by k141_196_44.
- Fe-enterobactin + H2O + H+ => 2-3-dihydroxybenzoylserine trimer-Fe-III in the cytosol. Enterochelin Esterase (Fe containing), encoded by k141_196_44.
- FADH2 + 2 Fe-enterobactin => 2 Enterochelin + FAD + 2 Fe2+ + 2 H+ in the cytosol. Fe-enterobactin reduction (Fe(III)-unloading), encoded by k141_196_44.
- Enterochelin + 3 H2O => 3 2,3-dihydroxybenzoylserine + 2 H+ in the cytosol. Enterochelin Esterase (EC 3.1.1), encoded by k141_196_44.
- Enterochelin + H2O => 2-3-dihydroxybenzoylserine trimer in the cytosol. Enterobactin hydrolase, encoded by k141_196_44.
- 2 Fe-enterobactin + Reduced FMN => 2 Enterochelin + 2 Fe2+ + FMN C17H19N4O9P + 2 H+ in the cytosol. Fe-enterobactin reduction (Fe(III)-unloading), encoded by k141_196_44.
- 2 Fe-enterobactin + Reduced riboflavin => 2 Enterochelin + 2 Fe2+ + 2 H+ + Riboflavin C17H20N4O6 in the cytosol. Fe-enterobactin reduction (Fe(III)-unloading), encoded by k141_196_44.
- 2 Fe-enterobactin + NADPH => 2 Enterochelin + 2 Fe2+ + H+ + NADP+ in the cytosol. Fe-enterobactin reduction via nadph, encoded by k141_60_9.
- Enterochelin [periplasm] + H+ [periplasm] => Enterochelin [extracellular space] + H+ [cytosol]. Enterochelin transport (secretion periplasm), encoded by k141_60_41.
- ATP [cytosol] + Generic ferrioxamine-Fe-III [periplasm] + H2O [cytosol] => ADP [cytosol] + Generic ferrioxamine-Fe-III [cytosol] + H+ [cytosol] + Phosphate [cytosol]. Ferroxamine transport via ABC system (periplasm), encoded by k141_40_18 or (k141_21_33 and k141_21_34) or (k141_40_18 and k141_40_19 and k141_40_20).
- FADH2 + 2 Generic ferrioxamine-Fe-III => FAD + 2 Fe2+ + 2 Ferroxamine minus Fe(3) + 2 H+ in the cytosol. Ferroxamine reductase, encoded by k141_153_45 or k141_89_89.
- Ferroxamine minus Fe(3) [cytosol] + H+ [periplasm] => Ferroxamine minus Fe(3) [periplasm] + H+ [cytosol]. Ferroxamine (minus Fe3) secretion (to periplasm), no gene assigned.
- Ferroxamine minus Fe(3) [periplasm] + H+ [periplasm] => Ferroxamine minus Fe(3) [extracellular space] + H+ [cytosol]. Ferroxamine (minus Fe3) secretion (to extracellular), no gene assigned.
- 2 Generic ferrioxamine-Fe-III + Reduced FMN => 2 Fe2+ + 2 Ferroxamine minus Fe(3) + FMN C17H19N4O9P + 2 H+ in the cytosol. Ferroxamine reductase, encoded by k141_153_45 or k141_89_89.
- 2 Generic ferrioxamine-Fe-III + Reduced riboflavin => 2 Fe2+ + 2 Ferroxamine minus Fe(3) + 2 H+ + Riboflavin C17H20N4O6 in the cytosol. Ferroxamine reductase, encoded by k141_153_45 or k141_89_89.
- ATP [cytosol] + H2O [cytosol] + Mercury charged 2 [cytosol] => ADP [cytosol] + H+ [cytosol] + Mercury charged 2 [periplasm] + Phosphate [cytosol]. Mercury (Hg+2) ABC transporter (periplasm), encoded by k141_182_128.
- H+ [periplasm] + Mercury charged 2 [cytosol] => H+ [cytosol] + Mercury charged 2 [periplasm]. Mercury (Hg+2) transport out via proton antiport (periplasm), encoded by k141_3_16.
- Magnesium [periplasm] => Magnesium [cytosol]. Magnesium (+2) transport in via diffusion, encoded by k141_254_85 or k141_89_50.
- ATP [cytosol] + H2O [cytosol] + Magnesium [periplasm] => ADP [cytosol] + H+ [cytosol] + Magnesium [cytosol] + Phosphate [cytosol]. Magnesium (Mg+2) ABC transporter (ubtake, periplasm) (EC 3.6.3.2), encoded by k141_135_12 or k141_227_9.
- ATP [cytosol] + H2O [cytosol] + Molybdate [periplasm] => ADP [cytosol] + H+ [cytosol] + Molybdate [cytosol] + Phosphate [cytosol]. Molybdate transport via ABC system (periplasm) (EC 3.6.3.29), encoded by k141_197_117 or (k141_197_116 and k141_197_117) or (k141_197_116 and k141_197_117 and k141_197_118) or (k141_258_19 and k141_258_20 and k141_258_21) or (k141_258_19 and k141_258_20 and k141_258_21 and k141_258_22) or (k141_258_19 and k141_258_20 and k141_258_21 and k141_3_19).
- Nitrous oxide [periplasm] <=> Nitrous oxide [cytosol]. Nitrious oxide transport (diffusion), spontaneous (no gene).
- 3 H+ [periplasm] + 2 Sodium [cytosol] => 3 H+ [cytosol] + 2 Sodium [periplasm]. Sodium proton antiporter (H:NA is 1.5) (periplasm), encoded by k141_21_18.
- 2 H+ [periplasm] + Sodium [cytosol] => 2 H+ [cytosol] + Sodium [periplasm]. Sodium proton antiporter (H:NA is 2) (periplasm), encoded by k141_277_95.
- H+ [periplasm] + Sodium [cytosol] => H+ [cytosol] + Sodium [periplasm]. Sodium transport out via proton antiport (cytoplasm to periplasm), encoded by k141_130_118 or k141_182_13 or k141_197_34 or k141_21_25 or k141_241_2 or k141_61_20.
- Ammonium [periplasm] <=> Ammonium [cytosol]. Ammonia reversible transport (periplasm), encoded by k141_249_10 (can also be spontaneous).
- Nitric oxide [periplasm] <=> Nitric oxide [cytosol]. NO transport (diffusion), spontaneous (no gene).
- O2 [periplasm] <=> O2 [cytosol]. O2 transport via diffusion (periplasm), spontaneous (no gene).
- H+ [periplasm] + Phosphate [periplasm] => H+ [cytosol] + Phosphate [cytosol]. Phosphate reversible transport via symport (periplasm), encoded by k141_124_2 or k141_182_158.
- Phosphate [cytosol] => Phosphate [periplasm]. Phosphate export via facillated diffusion (periplasm), encoded by k141_87_9.
- ATP [cytosol] + H2O [cytosol] + Phosphate [periplasm] => ADP [cytosol] + H+ [cytosol] + 2 Phosphate [cytosol]. Phosphate transport via ABC system (uptake, periplasm) (EC 3.6.3.27), encoded by (k141_208_24 and k141_208_25 and k141_208_26) or (k141_208_23 and k141_208_24 and k141_208_25 and k141_208_26) or (k141_182_86 and k141_208_23 and k141_208_24 and k141_208_25 and k141_208_26).
- ATP [cytosol] + H2O [cytosol] + Salmochelin-S4-Fe-III [periplasm] => ADP [cytosol] + H+ [cytosol] + Phosphate [cytosol] + Salmochelin-S4-Fe-III [cytosol]. Salmochelin S4 Fe III transport via ABC system periplasm, encoded by k141_196_36 and k141_196_38 and k141_196_39 and k141_196_40.
- Reduced FMN + 2 Salmochelin-S4-Fe-III => 2 Fe2+ + FMN C17H19N4O9P + 4 H+ + 2 Salmochelin-S4 in the cytosol. Salmochelin S4 Fe III reduction Fe III unloading, no gene assigned.
- H+ [periplasm] + Salmochelin-S4 [periplasm] => H+ [cytosol] + Salmochelin-S4 [extracellular space]. Salmochelin S4 transport secretion periplasm, no gene assigned.
- Selenite [extracellular space] <=> Selenite [cytosol]. Selenite transport via diffusion, cytosol, no gene assigned.
- ATP [cytosol] + H2O [cytosol] + Selenate [periplasm] => ADP [cytosol] + H+ [cytosol] + Phosphate [cytosol] + Selenate [cytosol]. Selenatenate transport via ABC system (periplasm), encoded by (k141_22_25 and k141_22_26 and k141_22_28) or (k141_237_20 and k141_237_21 and k141_237_22) or (k141_258_19 and k141_258_21 and k141_3_19) or (k141_258_19 and k141_258_20 and k141_258_21 and k141_258_22) or (k141_258_19 and k141_258_20 and k141_258_21 and k141_3_19).
- Menaquinol 8 + Selenate => H2O + Menaquinone 8 + Selenite in the cytosol. Selenate reductase, encoded by k141_251_5 or (k141_144_22 and k141_144_23) or (k141_144_22 and k141_144_23 and k141_144_24 and k141_144_25).
- 2 H+ [periplasm] + Selenate [periplasm] => 2 H+ [cytosol] + Selenate [cytosol]. Selenate transport via proton symport (periplasm), encoded by k141_258_19 and k141_258_20 and k141_258_21 and k141_258_22.
- ATP [cytosol] + H2O [cytosol] + Selenite [periplasm] => ADP [cytosol] + H+ [cytosol] + Phosphate [cytosol] + Selenite [cytosol]. Selenite ABC transporter (periplasm), encoded by (k141_258_19 and k141_258_20 and k141_258_21 and k141_258_22) or (k141_258_19 and k141_258_20 and k141_258_21 and k141_3_19).
- H+ [periplasm] + Selenite [periplasm] => H+ [cytosol] + Selenite [cytosol]. Selenite transport via proton symport (periplasm), encoded by k141_258_19 and k141_258_20 and k141_258_21 and k141_258_22.
- H+ [periplasm] + Sulfate [periplasm] => H+ [cytosol] + Sulfate [cytosol]. Sulfate transport in via proton symport (periplasm to cytoplasm), encoded by k141_258_11 or k141_85_11.
- ATP [cytosol] + H2O [cytosol] + Sulfate [periplasm] => ADP [cytosol] + H+ [cytosol] + Phosphate [cytosol] + Sulfate [cytosol]. Sulfate transport via ABC system (periplasm) (EC 3.6.3.25), encoded by (k141_197_116 and k141_197_117 and k141_197_118) or (k141_258_19 and k141_258_20 and k141_258_21) or (k141_258_19 and k141_258_20 and k141_258_21 and k141_258_22) or (k141_258_19 and k141_258_20 and k141_258_21 and k141_3_19).
- ATP [cytosol] + H2O [cytosol] + Thiosulfate [periplasm] => ADP [cytosol] + H+ [cytosol] + Phosphate [cytosol] + Thiosulfate [cytosol]. Thiosulfate transport via ABC system (periplasm) (EC 3.6.3.25), encoded by (k141_258_19 and k141_258_20 and k141_258_21) or (k141_258_19 and k141_258_20 and k141_258_21 and k141_258_22) or (k141_258_19 and k141_258_20 and k141_258_21 and k141_3_19).
- ATP [cytosol] + Cadmium [cytosol] + H2O [cytosol] => ADP [cytosol] + Cadmium [periplasm] + H+ [cytosol] + Phosphate [cytosol]. Cadmium (Cd+2) ABC transporter (periplasm) (EC 3.6.3.3, 3.6.3.46), encoded by k141_182_128.
- Cadmium [periplasm] => Cadmium [cytosol]. Cadmium (+2) transport in via permease (no H+), encoded by k141_60_34.
- Cadmium [cytosol] + H+ [periplasm] => Cadmium [periplasm] + H+ [cytosol]. Cadmium (Cd+2) transport out via proton antiport (periplasm), encoded by k141_197_129 or k141_3_16.
- 2 Chloride [cytosol] + H+ [periplasm] => 2 Chloride [periplasm] + H+ [cytosol]. Chloride transport out via proton antiport (2:1) (periplasm), encoded by k141_144_20 or k141_40_22.
- Chloride [periplasm] => Chloride [cytosol]. Chloride ion transport in via diffusion (periplasm), encoded by k141_144_20.
- ATP [cytosol] + Co2+ [cytosol] + H2O [cytosol] => ADP [cytosol] + Co2+ [periplasm] + H+ [cytosol] + Phosphate [cytosol]. Cobalt (Co+2) ABC transporter (periplasm), encoded by k141_182_128 or (k141_219_10 and k141_243_14).
- Co2+ [periplasm] => Co2+ [cytosol]. Cobalt transport in via permease (no H+), encoded by k141_254_85 or k141_60_34 or k141_89_50.
- Co2+ [cytosol] + H+ [periplasm] => Co2+ [periplasm] + H+ [cytosol]. Cobalt (Co+2) transport out via proton antiport (periplasm), encoded by k141_197_129 or k141_3_16.
- ATP [cytosol] + Co2+ [periplasm] + H2O [cytosol] => ADP [cytosol] + Co2+ [cytosol] + H+ [cytosol] + Phosphate [cytosol]. Cobalt II transport via ABC system periplasm I, encoded by k141_130_10 or k141_219_10 or (k141_219_10 and k141_243_14).
- ATP [cytosol] + H2O [cytosol] + Potassium [periplasm] => ADP [cytosol] + H+ [cytosol] + Potassium [cytosol] + Phosphate [cytosol]. Potassium ABC transporter (periplasm) (EC 3.6.3.10, 3.6.3.12), encoded by (k141_260_48 and k141_260_49 and k141_260_50) or (k141_260_47 and k141_260_48 and k141_260_49 and k141_260_50).
- H+ [periplasm] + Potassium [cytosol] => H+ [cytosol] + Potassium [periplasm]. Potassium transport out via proton antiport (periplasm), encoded by k141_130_90 or k141_182_13 or k141_197_34 or k141_21_25 or k141_241_2 or k141_277_64 or k141_61_20.
- H+ [periplasm] + Potassium [periplasm] => H+ [cytosol] + Potassium [cytosol]. Potassium transport in via proton symport (periplasm), encoded by k141_147_36 or k141_161_37 or k141_71_1 or (k141_161_37 and k141_254_42) or (k141_161_37 and k141_89_94) or (k141_161_37 and k141_254_42 and k141_89_94).
- H+ [periplasm] + Manganese [cytosol] => H+ [cytosol] + Manganese [periplasm]. Manganese (Mn+2) transport out via proton antiport (periplasm), encoded by k141_197_129 or k141_3_16.
- Manganese [periplasm] => Manganese [cytosol]. Manganese transport in via permease (no H+), encoded by k141_60_34.
- ATP [cytosol] + H2O [cytosol] + Manganese [periplasm] => ADP [cytosol] + H+ [cytosol] + Manganese [cytosol] + Phosphate [cytosol]. Manganese Mn2 transport via ABC system periplasm (EC 3.6.3.35), encoded by k141_90_167 or (k141_253_4 and k141_90_168) or (k141_253_3 and k141_253_4 and k141_253_5) or (k141_253_3 and k141_253_4 and k141_253_5 and k141_253_6).
- ATP [cytosol] + H2O [cytosol] + Nickel [cytosol] => ADP [cytosol] + H+ [cytosol] + Nickel [periplasm] + Phosphate [cytosol]. Nickle (Ni+2) ABC transporter (periplasm) (EC 3.6.3.24), encoded by k141_182_128 or k141_182_139 or k141_182_140.
- Nickel [periplasm] => Nickel [cytosol]. Nickel (+2) transport in via permease (no H+), encoded by k141_254_85 or k141_89_50.
- H+ [periplasm] + Nickel [cytosol] => H+ [cytosol] + Nickel [periplasm]. Nickle (Ni+2) transport out via proton antiport (periplasm), encoded by k141_197_129 or k141_3_16.
- ATP [cytosol] + H2O [cytosol] + Nickel [periplasm] => ADP [cytosol] + H+ [cytosol] + Nickel [cytosol] + Phosphate [cytosol]. Nickel transport via ABC system (uptake, periplasm) (EC 3.6.3.24), encoded by k141_182_136 or k141_227_9 or (k141_219_10 and k141_243_14) or (k141_182_136 and k141_182_137 and k141_182_138 and k141_182_139 and k141_182_140).
- H+ [periplasm] + Nitrite [periplasm] => H+ [cytosol] + Nitrite [cytosol]. Nitrite transport in via proton symport, reversible (periplasm), encoded by k141_119_5 or k141_152_13 or k141_182_30 or k141_61_12.
- Nitrite [cytosol] + Nitrate [periplasm] => Nitrite [periplasm] + Nitrate [cytosol]. Nitrate transport in via nitrite antiport (periplasm), encoded by k141_119_5 or k141_61_12.
- ATP [cytosol] + H2O [cytosol] + Zinc [cytosol] => ADP [cytosol] + H+ [cytosol] + Phosphate [cytosol] + Zinc [periplasm]. Zinc (Zn+2) ABC transporter, efflux (periplasm) (EC 3.6.3.5), encoded by k141_182_128.
- Zinc [periplasm] => Zinc [cytosol]. Zinc transport in via permease (no H+), encoded by k141_60_34.
- H+ [periplasm] + Zinc [cytosol] => H+ [cytosol] + Zinc [periplasm]. Zinc (Zn+2) transport out via proton antiport (periplasm), encoded by k141_197_129 or k141_3_16.
- ATP [cytosol] + H2O [cytosol] + Zinc [periplasm] => ADP [cytosol] + H+ [cytosol] + Phosphate [cytosol] + Zinc [cytosol]. Zinc (Zn+2) transport via ABC system (periplasm) (EC 3.6.3.5), encoded by k141_90_167 or (k141_253_4 and k141_90_168) or (k141_90_166 and k141_90_168) or (k141_90_166 and k141_90_167 and k141_90_168).